One subsystem of 1089544.3 (emmamglass/ProbioticsAndWomensHealth), a genome-scale metabolic model of Amycolatopsis benzoatilytica AK 16/65: 8 reactions and 33 genes.
The model file names no subsystems; reactions are grouped by the subsystem or pathway that their identifiers have in BiGG, VMH, KEGG or MetaCyc, so a group may be only a fragment of its pathway.
The model names genes by KEGG entries, such as mfj:MFLOJ_28280. These are probably homologs, not this organism's own genes.

1. Cyclohexanone,Nadph:Oxygen Oxidoreductase (6-Hydroxylating 1,2-Lactonizing), EC 1.14.13.22
   Cyclohexanone + NADPH + O2 + H+ -> 2-Oxepanone + H2O + NADP  (cytosol)
   Genes: mbb:BCG_1454c or mfj:MFLOJ_28280 or bju:BJ6T_68290 or aci:ACIAD2339

2. epsilon-Caprolactone lactonohydrolase, EC 3.1.1.-, 3.1.1.17
   H2O + 2-Oxepanone -> 6-Hydroxyhexanoate + H+  (cytosol)
   Genes: mik:FOE78_05070 or svl:Strvi_6435 or amyc:CU254_15790 or geo:Geob_2048 or kal:KALB_5640 or slv:SLIV_20695 or kphy:AOZ06_24390 or alo:CRK56647 or mhua:MCHK_10750 or pset:THL1_2258 or lmoi:VV02_08280 or cfus:CYFUS_004828 or tbh:Tbon_06875 or lmoi:VV02_16325

3. rxn04472, EC 1.14.13.22
   2-Hydroxycyclohexan-1-one + NADPH + O2 + H+ -> 1-Oxa-2-oxo-3-hydroxycycloheptane + H2O + NADP  (cytosol)
   Genes: mbb:BCG_1454c or mfj:MFLOJ_28280 or bju:BJ6T_68290 or aci:ACIAD2339

4. N-cyclohexylformamide hydro-lyase, EC 4.2.1.103
   N-Cyclohexylformamide + H+ <-> Cyclohexyl isocyanide + H2O  (cytosol)
   Genes: src:M271_04400 or tgr:Tgr7_1680 or bmec:WJ16_13640 or cga:Celgi_1412 or aori:SD37_22555 or strp:F750_6207 or phh:AFB00_20095

5. 6-Oxohexanoate:NADP oxidoreductase, EC 1.2.1.4, 1.2.1.63
   6-Oxohexanoate + H2O + NADP <-> Adipate + NADPH + 2 H+  (cytosol)
   Genes: amd:AMED_5971 or sals:SLNWT_3889 or bsd:BLASA_1682

6. rxn04754, EC 1.14.15.-
   Cyclohexane + NADH + O2 + H+ -> Hexalin + H2O + NAD  (cytosol)
   Genes: amyc:CU254_33490 or amyc:CU254_34530

7. cyclohexanol:NAD+ oxidoreductase, EC 1.1.1.245, 1.1.1.90
   Cyclohexanone + NADH + H+ <-> Hexalin + NAD  (cytosol)
   Genes: rbd:ALSL_0416

8. dicarboxylate acyl-coa dehydrogenase (c6:0), EC 1.3.99.-
   FADH2 + 5-Carboxy-2-pentenoyl-CoA -> Adipyl-CoA + FAD  (cytosol)
   Genes: amyc:CU254_18725 or rey:O5Y_23195

Genes: mbb:BCG_1454c, mfj:MFLOJ_28280, bju:BJ6T_68290, aci:ACIAD2339, mik:FOE78_05070, svl:Strvi_6435, amyc:CU254_15790, geo:Geob_2048, kal:KALB_5640, slv:SLIV_20695, kphy:AOZ06_24390, alo:CRK56647, mhua:MCHK_10750, pset:THL1_2258, lmoi:VV02_08280, cfus:CYFUS_004828, tbh:Tbon_06875, lmoi:VV02_16325, src:M271_04400, tgr:Tgr7_1680, bmec:WJ16_13640, cga:Celgi_1412, aori:SD37_22555, strp:F750_6207, phh:AFB00_20095, amd:AMED_5971, sals:SLNWT_3889, bsd:BLASA_1682, amyc:CU254_33490, amyc:CU254_34530, rbd:ALSL_0416, amyc:CU254_18725, rey:O5Y_23195

Subsystem: Caprolactam degradation